Arachidonic acid metabolism in Bacillus cereus subsp. cytotoxis (strain NVH 391-98)
Subsystem of Path2Models BMID000000141238, a genome-scale metabolic model of Bacillus cereus subsp. cytotoxis (strain NVH 391-98). It holds 3 reactions and 2 genes.
The model assigns no subsystems; reactions are grouped by the KEGG pathway of their KEGG reaction, so a group may be only a fragment of its pathway. Arrows are two-way because the pipeline did not curate directions.

1. Glutathione: 15-HPETE oxidoreductase (MNXR17089_i), EC 1.11.1.9
   15(S)-HPETE(1-) + 2 glutathione <=> glutathione disulfide(2-) + H2O + 15(S)-HETE(1-)  (intracellular)
   Genes: BCER98_RS08330 [Bcer98_1597]

2. Glutathione: 5-HPETE oxidoreductase (MNXR60350_i), EC 1.11.1.9
   2 glutathione + 5(S)-HPTE <=> glutathione disulfide(2-) + H2O + 5-hydroxy-6E,8Z,11Z,14Z-icosatetraenoate  (intracellular)
   Genes: BCER98_RS08330 [Bcer98_1597]

3. R05055 (MNXR3343_i), EC 2.3.2.-, 2.3.2.2, 3.4.13.19, 3.4.14.6
   H2O + leukotriene D4 <=> leukotriene E4(1-) + glycine  (intracellular)
   Genes: MetaCyc_GH2A_2535_MONOMER

Genes: BCER98_RS08330, MetaCyc_GH2A_2535_MONOMER